Naphthalene degradation in Lactiplantibacillus plantarum
Subsystem of Lactobacillus plantarum strain Lp510 (Tjmoutinho/Lactobacillus), a genome-scale metabolic model of Lactiplantibacillus plantarum. It holds 7 reactions and 6 genes.
The model file names no subsystems; reactions are grouped by the subsystem or pathway that their identifiers have in BiGG, VMH, KEGG or MetaCyc, so a group may be only a fragment of its pathway.

1. rxn04723 (rxn04723_c), EC 1.2.1.-
   H2O + NAD + 3-Methylsalicylaldehyde ⇌ NADH + 2 H+ + 3-Methylsalicylate  (cytosol)
   Genes: 1590_._587_._peg_._1704

2. (2-naphthyl)methanol:NAD+ oxidoreductase (rxn04736_c), EC 1.1.1.1
   NAD + (2-Naphthyl)methanol ⇌ NADH + H+ + 2-Naphthaldehyde  (cytosol)
   Genes: 1590_._587_._peg_._1969 or 1590_._587_._peg_._2129 or 1590_._587_._peg_._2675 or 1590_._587_._peg_._2880 or 1590_._587_._peg_._911

3. rxn04737 (rxn04737_c), EC 1.2.1.-
   H2O + NAD + 2-Naphthaldehyde ⇌ NADH + 2 H+ + 2-Naphthoic acid  (cytosol)
   Genes: 1590_._587_._peg_._1704

4. salicylaldehyde:NAD+ oxidoreductase (rxn02107_c), EC 1.2.1.-, 1.2.1.65
   H2O + NAD + Salicylaldehyde ⇌ NADH + 2 H+ + SALC  (cytosol)
   Genes: 1590_._587_._peg_._1704

5. 1-hydroxymethylnaphthalene:NAD+ oxidoreductase (rxn04726_c), EC 1.1.1.1
   NAD + 1-Naphthalenemethanol ⇌ NADH + H+ + 1-Naphthaldehyde  (cytosol)
   Genes: 1590_._587_._peg_._1969 or 1590_._587_._peg_._2129 or 1590_._587_._peg_._2675 or 1590_._587_._peg_._2880 or 1590_._587_._peg_._911

6. rxn04727 (rxn04727_c), EC 1.2.1.-
   H2O + NAD + 1-Naphthaldehyde ⇌ NADH + 2 H+ + 1-Naphthoic acid  (cytosol)
   Genes: 1590_._587_._peg_._1704

7. rxn04744 (rxn04744_c), EC 1.2.1.-
   H2O + NAD + 4-Hydroxymethylsalicylaldehyde ⇌ NADH + 2 H+ + 4-Hydroxymethylsalicylate  (cytosol)
   Genes: 1590_._587_._peg_._1704

Genes: 1590_._587_._peg_._1704, 1590_._587_._peg_._1969, 1590_._587_._peg_._2129, 1590_._587_._peg_._2675, 1590_._587_._peg_._2880, 1590_._587_._peg_._911